Organism: Rattus norvegicus
Category: Metabolic

Description:
A triglyceride (TG, triacylglycerol, TAG, or triacylglyceride) is an ester derived from glycerol and three fatty acids. Triglycerides are the main constituents of body fat in humans and other animals, as well as vegetable fat. They are also present in the blood to enable the bidirectional transference of adipose fat and blood glucose from the liver, and are a major component of human skin oils (Wikipedia). De novo biosynthesis of triglycerides is also known as the phosphatidic acid pathway, and it is mainly associated with the liver and adipose tissue. All membrane-localized enzymes are coloured dark green in the image. First, dihydroxyacetone phosphate (or glycerone phosphate) from glycolysis is used by the cytosolic enzyme glycerol-3-phosphate dehydrogenase [NAD(+)] to synthesize sn-glycerol 3-phosphate. Second, the mitochondrial outer membrane enzyme glycerol-3-phosphate acyltransferase esterifies an acyl-group to the sn-1 position of sn-glycerol 3-phosphate to form 1-acyl-sn-glycerol 3-phosphate (lysophosphatidic acid or LPA). The next three steps are localized to the endoplasmic reticulum membrane. The enzyme 1-acyl-sn-glycerol-3-phosphate acyltransferase converts LPA into phosphatidic acid (1,2-diacyl-sn-glycerol 3-phosphate) by esterifying an acyl-group to the sn-2 position of the glycerol backbone. Next, magnesium-dependent phosphatidate phosphatase catalyzes the conversion of phosphatidic acid into diacylglycerol. Last, the enzyme diacylglycerol O-acyltransferase synthesizes triacylglycerol from diacylglycerol and a fatty acyl-CoA.

Steps:
1. NADH + Dihydroxyacetone phosphate + Hydrogen Ion => NAD + Glycerol 3-phosphate; enzyme: Glycerol-3-phosphate dehydrogenase [NAD(+)], cytoplasmic (Gpd1l)
2. Eicosanoyl-CoA + Glycerol 3-phosphate => Coenzyme A + LPA(20:0/0:0); enzyme: Glycerol-3-phosphate acyltransferase 2, mitochondrial (Gpat2)
3. Transport: LPA(20:0/0:0) [Mitochondrial Outer Membrane] => LPA(20:0/0:0) [Endoplasmic Reticulum Membrane]
4. LPA(20:0/0:0) + Docosanoyl-CoA => Coenzyme A + PA(20:0/22:0); enzyme: 1-acylglycerol-3-phosphate O-acyltransferase 1
5. Water + PA(20:0/22:0) => Phosphate + DG(20:0/22:0/0:0); enzyme: Lipin 2
6. Isotetracosanoyl-CoA + DG(20:0/22:0/0:0) => Coenzyme A + TG(20:0/22:0/i-24:0); enzyme: Diacylglycerol O-acyltransferase (Dgat1)

Linked pathways:
Glycolysis via Dihydroxyacetone phosphate

Proteins:
Glycerol-3-phosphate dehydrogenase [NAD(+)] (Gpd1l, D3ZAP9); Glycerol-3-phosphate acyltransferase 2, mitochondrial (Gpat2, D3ZI76); 1-acylglycerol-3-phosphate O-acyltransferase 1; Lipin 2; Diacylglycerol O-acyltransferase 1 (Dgat1, Q9ERM3)

Metabolites:
Coenzyme A; DG(20:0/22:0/0:0); Dihydroxyacetone phosphate; Docosanoyl-CoA; Eicosanoyl-CoA; Glycerol 3-phosphate; Hydrogen Ion; Isotetracosanoyl-CoA; LPA(20:0/0:0); NAD; NADH; PA(20:0/22:0); Phosphate; TG(20:0/22:0/i-24:0); Water

Pathway: De Novo Triacylglycerol Biosynthesis TG(20:0/22:0/i-24:0) (SMP0105558, PW106599)